AGORA2 Staphylococcus aureus subsp aureus A017934 97: Beta-alanine metabolism
Organism: Staphylococcus aureus subsp aureus A017934 97
4 reactions and 3 genes.

1. Aminobutyraldehyde Dehydrogenase (ABUTD), EC 1.2.1.-, 1.2.1.19, 1.2.1.3
   4-Aminobutanal + H2O + NAD+ -> 4-Aminobutanoate + 2 H+ + NADH  (cytosol)
   Genes: SHAG_RS13745 or SHAG_RS12685

2. 4-Aminobutyraldehyde:nad[c]+ oxidoreductase (ABUTR), EC 1.2.1.3
   4-Aminobutanal + H2O + NADP+ <-> 4-Aminobutanoate + 2 H+ + NADPH  (cytosol)
   Genes: SHAG_RS13745 or SHAG_RS12685

3. Aspartate 1-Decarboxylase (ASP1DC), EC 4.1.1.11, 4.1.1.15
   L-aspartate + H+ -> beta-alanine + CO2  (cytosol)
   Genes: 585147.3.2224.peg

4. Beta-Aminopropion Aldehyde:NAD+ Oxidoreductase (BAMPPALDOX)
   beta-Aminopropion aldehyde + H2O + NAD+ -> beta-alanine + 2 H+ + NADH  (cytosol)
   Genes: SHAG_RS13745 or SHAG_RS12685

Genes: SHAG_RS13745, SHAG_RS12685, 585147.3.2224.peg